Path2Models BMID000000140816: Amino sugar and nucleotide sugar metabolism
Organism: Bifidobacterium longum subsp. longum (strain ATCC 15707 / DSM 20219 / JCM 1217 / NCTC 11818 / E194b)
23 reactions and 23 genes.
The model assigns no subsystems; reactions are grouped by the KEGG pathway of their KEGG reaction, so a group may be only a fragment of its pathway. Arrows are two-way because the pipeline did not curate directions.

reaction | equation | compartment | EC | gene rule | PMID
MNXR55998_i: UDP-glucose 4-epimerase | UDP-D-glucose(2-) <-> UDP-alpha-D-galactose | intracellular | 5.1.3.2 | galE or galE | -
MNXR56013_i: UDP-glucose:alpha-D-galactose-1-phosphate uridylyltransferase | alpha-D-galactose 1-phosphate(2-) + UDP-D-glucose(2-) <-> alpha-D-glucose 1-phosphate(2-) + UDP-alpha-D-galactose | intracellular | 2.7.7.12 | galT or BLLJ_RS08360 | -
MNXR34277_i: alpha-D-Glucose 1-phosphate 1,6-phosphomutase | alpha-D-glucose 6-phosphate(2-) <-> alpha-D-glucose 1-phosphate(2-) | intracellular | 5.4.2.10, 5.4.2.2, 5.4.2.5, 5.4.2.6, 5.4.2.8 | pgm | -
MNXR37123_i: UTP:alpha-D-glucose-1-phosphate uridylyltransferase | H(+) + diphosphate(3-) + UDP-D-glucose(2-) <-> H(+) + UTP (3-) + alpha-D-glucose 1-phosphate(2-) | intracellular | 2.7.7.9 | BLLJ_RS05525 | -
MNXR33815_i: ATP:alpha-D-glucose-1-phosphate adenylyltransferase | H(+) + ATP + alpha-D-glucose 1-phosphate(2-) <-> diphosphate(3-) + ADP-D-glucose | intracellular | 2.7.7.27 | glgC | -
MNXR5200_i: UTP:N-acetyl-alpha-D-glucosamine-1-phosphate uridylyltransferase | H(+) + diphosphate(3-) + UDP-N-acetyl-alpha-D-glucosamine(2-) <-> H(+) + UTP (3-) + N-acetyl-alpha-D-glucosamine 1-phosphate(2-) | intracellular | 2.7.7.23 | glmU | -
MNXR2417_i: Acetyl-CoA:D-glucosamine-1-phosphate N-acetyltransferase | H(+) + CoA + N-acetyl-alpha-D-glucosamine 1-phosphate(2-) <-> acetyl-CoA(4-) + alpha-D-glucosamine 1-phosphate(1-) | intracellular | 2.3.1.157 | glmU | -
MNXR375_i: acetyl-CoA:D-glucosamine-6-phosphate N-acetyltransferase | H(+) + CoA + N-acetyl-D-glucosamine 6-phosphate <-> acetyl-CoA(4-) + 2-ammonio-2-deoxy-D-glucopyranose 6-phosphate(1-) | intracellular | 2.3.1.4 | BLLJ_RS06485 | -
MNXR37162_i: L-glutamine:D-fructose-6-phosphate isomerase (deaminating) | L-glutamine zwitterion + beta-D-fructofuranose 6-phosphate(2-) <-> 2-ammonio-2-deoxy-D-glucopyranose 6-phosphate(1-) + L-glutamate | intracellular | 2.6.1.16 | glmS or nagB or BLLJ_RS09675 | -
MNXR37125_i: D-glucosamine-6-phosphate aminohydrolase (ketol isomerizing) | H2O + 2-ammonio-2-deoxy-D-glucopyranose 6-phosphate(1-) <-> NH4(+) + beta-D-fructofuranose 6-phosphate(2-) | intracellular | 3.5.99.6 | nagB or BLLJ_RS09675 or glmS | -
MNXR35757_i: alpha-D-Glucose 6-phosphate ketol-isomerase | beta-D-fructofuranose 6-phosphate(2-) <-> alpha-D-glucose 6-phosphate(2-) | intracellular | 5.3.1.9 | pgi | -
MNXR14890_i: ATP:alpha-D-glucose 6-phosphotransferase | H(+) + alpha-D-glucose 6-phosphate(2-) + ADP <-> ATP + alpha-D-glucose | intracellular | 2.7.1.1, 2.7.1.2 | BLLJ_RS08100 or ppgK | -
MNXR14977_i: Polyphosphate:D-glucose 6-phosphotransferase | an oligophosphate + alpha-D-glucose <-> an oligophosphate + alpha-D-glucose 6-phosphate(2-) | intracellular | 2.7.1.63 | ppgK or BLLJ_RS08100 | -
MNXR35952_i: ATP:D-fructose 6-phosphotransferase | H(+) + ADP + beta-D-fructofuranose 6-phosphate(2-) <-> beta-D-fructofuranose + ATP | intracellular | 2.7.1.1, 2.7.1.4 | BLLJ_RS06510 | -
MNXR542_i: N-Acetyl-D-glucosamine-6-phosphate amidohydrolase | H2O + N-acetyl-D-glucosamine 6-phosphate <-> acetate + 2-ammonio-2-deoxy-D-glucopyranose 6-phosphate(1-) | intracellular | 3.5.1.25 | BLLJ_RS06485 | -
MNXR4183_i: D-Glucosamine 1-phosphate 1,6-phosphomutase | alpha-D-glucosamine 1-phosphate(1-) <-> 2-ammonio-2-deoxy-D-glucopyranose 6-phosphate(1-) | intracellular | 5.4.2.10, 5.4.2.2 | glmM | -
MNXR55540_i: UTP:alpha-D-galactose-1-phosphate uridylyltransferase | H(+) + diphosphate(3-) + UDP-alpha-D-galactose <-> H(+) + UTP (3-) + alpha-D-galactose 1-phosphate(2-) | intracellular | 2.7.7.10 | galT or BLLJ_RS08360 | -
MNXR32659_i: ATP:D-galactose 1-phosphotransferase | H(+) + alpha-D-galactose 1-phosphate(2-) + ADP <-> ATP + D-galactopyranose | intracellular | 2.7.1.6 | galK | -
MNXR55980_i: Phosphoenolpyruvate:UDP-N-acetyl-D-glucosamine 1-carboxyvinyl-transferase | UDP-N-acetyl-alpha-D-glucosamine(2-) + phosphoenolpyruvate <-> UDP-N-acetyl-3-O-(1-carboxylatovinyl)-alpha-D-glucosamine + phosphate | intracellular | 2.5.1.7 | murA | -
MNXR56251_i: UDP-N-acetylmuramate:NADP+ oxidoreductase | H(+) + NADH(2-) + UDP-N-acetyl-3-O-(1-carboxylatovinyl)-alpha-D-glucosamine <-> UDP-N-acetyl-alpha-D-muramate + NAD(+) | intracellular | 1.1.1.158 | BLLJ_RS08760 | -
MNXR55988_i: UDP-N-acetylmuramate:NADP+ oxidoreductase | H(+) + UDP-N-acetyl-3-O-(1-carboxylatovinyl)-alpha-D-glucosamine + NADPH <-> NADP(+) + UDP-N-acetyl-alpha-D-muramate | intracellular | 1.1.1.158 | BLLJ_RS08760 | -
MNXR5635_i: chitobiose N-acetylglucosaminohydrolase | N,N'-diacetylchitobiose + H2O <-> 2 N-acetyl-D-glucosamine | intracellular | 3.2.1.52 | BLLJ_RS03030 | -
MNXR14886_i: alpha-L-arabinan arabinofuranohydrolase | H2O + Arabinan <-> L-arabinopyranose + Arabinan | intracellular | 3.2.1.55 | arfA or BLLJ_RS02280 or arfA or BLLJ_RS08875 | -